Glutamate metabolism in Lachnoclostridium nov ERR2230151
Subsystem of AGORA2 Lachnoclostridium nov ERR2230151, a genome-scale metabolic model of Lachnoclostridium nov ERR2230151, version 2.01. It holds 6 reactions and 12 genes.
Reactions are grouped by the subsystem they have in other AGORA2 strains.

1. D-alanine transaminase (ALATA_D), EC 2.6.1.21
   2-Oxoglutarate + D-alanine ⇌ D-Glutamate + Pyruvate  (cytoplasm)
   Genes: ERR2230151.contigs.RAST.CDS.968

2. glutamate racemase (GLUR), EC 5.1.1.3
   D-Glutamate ⇌ L-glutamate  (cytoplasm)
   Genes: ERR2230151.contigs.RAST.CDS.2046

3. Glutamine Synthetase (GLNS), EC 6.3.1.2
   ATP + L-glutamate + Ammonium → ADP + L-glutamine + proton + hydrogenphosphate  (cytoplasm)
   Genes: ERR2230151.contigs.RAST.CDS.2080 or ERR2230151.contigs.RAST.CDS.3969

4. glutaminase (GLUN), EC 1.4.1.13, 1.4.7.1, 3.5.1.2, 3.5.1.38, 4.3.3.6, 6.3.4.2, 6.3.5.2, 6.3.5.4, 6.3.5.5
   L-glutamine + Water → L-glutamate + Ammonium  (cytoplasm)
   Genes: ERR2230151.contigs.RAST.CDS.2833

5. glutamate dehydrogenase (NADP) (GLUDy), EC 1.4.1.4
   L-glutamate + Water + Nicotinamide adenine dinucleotide phosphate ⇌ 2-Oxoglutarate + proton + Nicotinamide adenine dinucleotide phosphate - reduced + Ammonium  (cytoplasm)
   Genes: ERR2230151.contigs.RAST.CDS.1925

6. L-Glutamate:NADP+ oxidoreductase (transaminating) (GLUOX), EC 1.4.1.13
   2 L-glutamate + Nicotinamide adenine dinucleotide phosphate ⇌ 2-Oxoglutarate + L-glutamine + proton + Nicotinamide adenine dinucleotide phosphate - reduced  (cytoplasm)
   Genes: (ERR2230151.contigs.RAST.CDS.3741 or ERR2230151.contigs.RAST.CDS.2661 or ERR2230151.contigs.RAST.CDS.2846) and (ERR2230151.contigs.RAST.CDS.2847 or ERR2230151.contigs.RAST.CDS.3263 or ERR2230151.contigs.RAST.CDS.1377)

Genes: ERR2230151.contigs.RAST.CDS.968, ERR2230151.contigs.RAST.CDS.2080, ERR2230151.contigs.RAST.CDS.3969, ERR2230151.contigs.RAST.CDS.1925, ERR2230151.contigs.RAST.CDS.2833, ERR2230151.contigs.RAST.CDS.3741, ERR2230151.contigs.RAST.CDS.2661, ERR2230151.contigs.RAST.CDS.2846, ERR2230151.contigs.RAST.CDS.2847, ERR2230151.contigs.RAST.CDS.3263, ERR2230151.contigs.RAST.CDS.1377, ERR2230151.contigs.RAST.CDS.2046